One subsystem of SRR9206254.asm1 (Gibbons-Lab/2021_microbiome_course_data), a genome-scale metabolic model of an organism or community that the file does not name: 13 reactions and 14 genes.
The model file names no subsystems; reactions are grouped by the subsystem or pathway that their identifiers have in BiGG, VMH, KEGG or MetaCyc, so a group may be only a fragment of its pathway.

- Cellobiose 6 phosphate C12H21O14P + H2O => D-Glucose 6-phosphate + D-Glucose + 2 H+ in the cytosol. 6PHBG_2, encoded by k141_27_1 or k141_552_2.
- H2O + Alpha,alpha'-Trehalose 6-phosphate <=> D-Fructose + D-Glucose 6-phosphate in the cytosol. Beta-fructofuranosidase, encoded by k141_516_1.
- H2O + Maltose 6'-phosphate <=> D-Glucose 6-phosphate + D-Glucose in the cytosol. Maltose 6  phosphate glucosidase (EC 3.2.1.122), encoded by k141_516_1 or k141_552_2.
- Cellobiose + H2O <=> 2 D-Glucose in the cytosol. Beta-glucosidase (EC 3.2.1.21, 3.2.1.74), encoded by k141_470_48 or k141_552_2 or k141_987_83.
- ATP + Cellobiose + H2O => ADP + D-Glucose 6-phosphate + D-Glucose + H+ in the cytosol. Beta-glucoside kinase, encoded by k141_679_1.
- H2O + Sucrose 6-phosphate => Beta-D-fructose + D-Glucose 6-phosphate in the cytosol. FFSD_2, encoded by k141_356_4.
- ATP + Maltose <=> ADP + H+ + Alpha-maltose 1-phosphate in the cytosol. RXN-12960, encoded by k141_415_9.
- 2 Alpha-maltose 1-phosphate => Glycogen 4 units linear glucan + 2 Phosphate in the cytosol. Maltosyltransferase  4 units specific, no gene assigned.
- Glycogen 4 units linear glucan + 4 Phosphate => 4 D-Glucose 1-phosphate in the cytosol. Glycogen phosphorylase  4 units, no gene assigned.
- H2O + Maltose => 2 D-Glucose in the cytosol. Alpha glucosidase (EC 3.2.1.20), encoded by k141_415_9 or k141_471_33 or k141_517_1 or k141_946_3.
- Maltose + Phosphate => Beta D Glucose 1 phosphate + D-Glucose in the cytosol. Maltose phosphorylase (EC 2.4.1.8), encoded by k141_233_7.
- Beta D Glucose 1 phosphate => D-Glucose 6-phosphate in the cytosol. PGMT_2, encoded by k141_233_6.
- Maltose + Phosphate => H2O + Maltose 6'-phosphate in the cytosol. MNXR86162, encoded by k141_191_12.

Genes: k141_27_1, k141_552_2, k141_470_48, k141_987_83, k141_679_1, k141_516_1, k141_356_4, k141_415_9, k141_471_33, k141_517_1, k141_946_3, k141_233_7, k141_191_12, k141_233_6

Subsystem: Starch and sucrose metabolism